Transport reactions in Homo sapiens (part 17 of 20)
Subsystem of blankName (saracardoso/Metabolic_Models), a genome-scale metabolic model of Homo sapiens. It holds 4034 reactions and 586 genes.

reaction | equation | compartment | EC | gene rule | PMID
Tryptaminium Transport, Cytosol | H+ [cytosol] + tryptamine [cytosol] <-> H+ [extracellular] + tryptamine [extracellular] | several | - | SLC29A4 | 16099839, 22396231
Transport by Pmat Transporter into Extracellular Space | H+ [cytosol] + N-methylsalsolinol [cytosol] -> H+ [extracellular] + N-methylsalsolinol [extracellular] | several | 3.6.3.44 | SLC29A4 | 26376205 Closed in the default model.
Transport in via Sodium Symport into Extracellular Space | Na+ [extracellular] + selenomethionine [extracellular] -> Na+ [cytosol] + selenomethionine [cytosol] | several | - | (CLTRN and SLC6A19) or (ACE2 and SLC6A19) or SLC38A1 or SLC38A2 or SLC22A5 or SLC6A14 | 2723818
Assumed Passive Diffusion into Extracellular Space | selenomethionine [extracellular] <-> selenomethionine [cytosol] | several | - | - | -
Transport (ATP-Dependent) into Extracellular Space | 5(S)-HEPE [cytosol] + ATP [cytosol] + H2O [cytosol] -> ADP [cytosol] + H+ [cytosol] + Pi [cytosol] + 5(S)-HEPE [extracellular] | several | - | ABCC1 or ABCC4 | 18353444, 23945567
Transport (ATP-Dependent) into Extracellular Space | 5,15-DiHETE [cytosol] + ATP [cytosol] + H2O [cytosol] -> ADP [cytosol] + H+ [cytosol] + Pi [cytosol] + 5,15-DiHETE [extracellular] | several | 3.6.3.44 | ABCC1 or ABCC4 | 18353444, 23945567
Transport (ATP-Dependent) into Extracellular Space | 15-deoxy-prostaglandin J2 [cytosol] + ATP [cytosol] + H2O [cytosol] -> ADP [cytosol] + H+ [cytosol] + Pi [cytosol] + 15-deoxy-prostaglandin J2 [extracellular] | several | - | ABCC1 or ABCC4 | 12835412, 18353444
Transport (ATP-Dependent) into Extracellular Space | 11-dehydro-thromboxane B2 [cytosol] + ATP [cytosol] + H2O [cytosol] -> ADP [cytosol] + H+ [cytosol] + Pi [cytosol] + 11-dehydro-thromboxane B2 [extracellular] | several | 3.6.3.44 | ABCC1 or ABCC4 | 12835412, 18353444
Transport by Ent1/Ent2 into Extracellular Space | quinonoid dihydrobiopterin [extracellular] <-> quinonoid dihydrobiopterin [cytosol] | several | - | SLC29A1 or SLC29A2 | 20956085
Export Mediated by ATP Binding Cassette (ABC) Transporters | ATP [cytosol] + H2O [cytosol] + sphingosine-1-phosphate [cytosol] -> ADP [cytosol] + H+ [cytosol] + Pi [cytosol] + sphingosine-1-phosphate [extracellular] | several | 3.6.3.44 | ABCC1 or ABCA1 | -
Tyraminium Transport, Cytosol | tyramine [cytosol] -> tyramine [extracellular] | several | 3.6.3.44 | SLC22A2 or SLC22A3 or SLC22A1 | 16722235 Closed in the default model.
Facilitated Diffusion Through Uniport Octs Transporters into Extracellular Space | 1,3-diaminopropane [cytosol] <-> 1,3-diaminopropane [extracellular] | several | - | SLC22A2 or SLC22A3 or SLC22A1 | 23458604, 21128598
(3, 4-Dihydroxyphenyl)Acetate (Dopac) Transport, Cytosol | 3,4-dihydroxyphenylacetate [cytosol] <-> 3,4-dihydroxyphenylacetate [extracellular] | several | - | SLC22A8 or SLC22A6 | 14737013
3, 4-Dihydroxymandelate Transport, Cytosol | 3,4-dihydroxymandelate [cytosol] <-> 3,4-dihydroxymandelate [extracellular] | several | - | SLC22A8 or SLC22A6 | 14737013
5-Methoxytryptophol Transport, Cytosol | 5-methoxytryptophol [cytosol] <-> 5-methoxytryptophol [extracellular] | several | - | SLC22A8 or SLC22A6 | 14737013
Transport of Isobutyrylglycine into Cytosol | isobutyrylglycine [mitochondria] -> isobutyrylglycine [cytosol] | several | - | - | 20836999 Closed in the default model.
Transport of Isobutyrylglycine into Extracellular Space | isobutyrylglycine [cytosol] -> isobutyrylglycine [extracellular] | several | 3.1.2.2 | - | 20836999 Closed in the default model.
Transport of N-Acetyl-L-Cysteine into Cytosol | N-acetyl-L-cysteine [mitochondria] <-> N-acetyl-L-cysteine [cytosol] | several | - | - | -
Transport of N-Acetyl-L-Cysteine into Extracellular Space | N-acetyl-L-cysteine [cytosol] <-> N-acetyl-L-cysteine [extracellular] | several | - | - | -
Transport of Trans-4-Coumarate, Mitochondrial | 4-coumarate [mitochondria] -> 4-coumarate [cytosol] | several | - | - | - Closed in the default model.
Transport of 4-Hydroxybenzoate, Extracellular Space | 4-hydroxybenzoate [cytosol] -> 4-hydroxybenzoate [extracellular] | several | - | - | -
Transport of Succinic Semialdehyde, Mitochondrial | succinate semialdehyde [mitochondria] -> succinate semialdehyde [cytosol] | several | - | - | - Closed in the default model.
Transport of Succinic Semialdehyde, Extracellular Space | succinate semialdehyde [cytosol] -> succinate semialdehyde [extracellular] | several | 3.1.2.2 | - | - Closed in the default model.
Transport of 15(R)-HEPE, Endoplasmatic Reticulum, Active Transport | 15(R)-HEPE [endoplasmic reticulum] + ATP [endoplasmic reticulum] + H2O [endoplasmic reticulum] -> 15(R)-HEPE [cytosol] + ADP [endoplasmic reticulum] + H+ [endoplasmic reticulum] + Pi [endoplasmic reticulum] | several | - | - | 24653705, 9831619, 5555776, 23104810 Closed in the default model.
Transport of 15(R)-HEPE, Extracellular Space, Active Transport | 15(R)-HEPE [cytosol] + ATP [cytosol] + H2O [cytosol] -> ADP [cytosol] + H+ [cytosol] + Pi [cytosol] + 15(R)-HEPE [extracellular] | several | 3.1.2.2 | - | 24653705, 9831619, 5555776, 23104810
Transport of Succinic Semialdehyde, Mitochondrial | ecgonine-methyl ester [endoplasmic reticulum] <-> ecgonine-methyl ester [cytosol] | several | - | - | -
Transport of Succinic Semialdehyde, Extracellular Space | ecgonine-methyl ester [cytosol] <-> ecgonine-methyl ester [extracellular] | several | - | - | -
Transport of 12 Hydroxy Arachidonic Acid, Endoplasmatic Reticulum, Active Transport | 12-hydroxy-arachidonate [endoplasmic reticulum] + ATP [endoplasmic reticulum] + H2O [endoplasmic reticulum] -> ADP [endoplasmic reticulum] + H+ [endoplasmic reticulum] + Pi [endoplasmic reticulum] + 12-hydroxy-arachidonate [cytosol] | several | - | - | 9831619, 5555776, 23104810
Transport of 12 Hydroxy Arachidonic Acid, Extracellular Space, Active Transport | ATP [cytosol] + H2O [cytosol] + 12-hydroxy-arachidonate [cytosol] -> ADP [cytosol] + H+ [cytosol] + Pi [cytosol] + 12-hydroxy-arachidonate [extracellular] | several | - | - | 9831619, 5555776, 23104810
Transport of 18 Hydroxy Arachidonic Acid, Endoplasmatic Reticulum, Active Transport | 18-hydroxy-arachidonate [endoplasmic reticulum] + ATP [endoplasmic reticulum] + H2O [endoplasmic reticulum] -> ADP [endoplasmic reticulum] + H+ [endoplasmic reticulum] + Pi [endoplasmic reticulum] + 18-hydroxy-arachidonate [cytosol] | several | - | - | 9831619, 5555776, 23104810
Transport of 18 Hydroxy Arachidonic Acid, Extracellular Space, Active Transport | ATP [cytosol] + H2O [cytosol] + 18-hydroxy-arachidonate [cytosol] -> ADP [cytosol] + H+ [cytosol] + Pi [cytosol] + 18-hydroxy-arachidonate [extracellular] | several | - | - | 9831619, 5555776, 23104810
Transport of Squalene, Endoplasmatic Reticulum, within Chylomicron | squalene [endoplasmic reticulum] -> squalene [cytosol] | several | - | - | 10998465 Closed in the default model.
Transport of Squalene, Extracellular Space, within Chylomicron | squalene [cytosol] -> squalene [extracellular] | several | - | - | 10998465
Transport of 5-Guanidino-2-Oxopentanoic Acid, Peroxisomal | 5-guanidino-2-oxopentanoate [peroxisome] <-> 5-guanidino-2-oxopentanoate [cytosol] | several | - | - | -
Transport of 5-Guanidino-2-Oxopentanoic Acid, Extracellular | 5-guanidino-2-oxopentanoate [cytosol] <-> 5-guanidino-2-oxopentanoate [extracellular] | several | - | - | -
Transport of 3Beta-Hydroxyandrost-5-En-17-One | ATP [cytosol] + dehydroepiandrosterone [cytosol] + H2O [cytosol] -> ADP [cytosol] + H+ [cytosol] + Pi [cytosol] + dehydroepiandrosterone [extracellular] | several | - | - | 15448171
Transport of 16Alpha-Hydroxydehydroepiandrosterone, Endoplasmatic Reticulum | 16alpha-hydroxydehydroepiandrosterone [endoplasmic reticulum] + ATP [cytosol] + H2O [cytosol] -> ADP [cytosol] + H+ [cytosol] + Pi [cytosol] + 16alpha-hydroxydehydroepiandrosterone [cytosol] | several | - | - | 15290871
Transport of 16Alpha-Hydroxydehydroepiandrosterone, Extracellular | ATP [cytosol] + H2O [cytosol] + 16alpha-hydroxydehydroepiandrosterone [cytosol] -> ADP [cytosol] + H+ [cytosol] + Pi [cytosol] + 16alpha-hydroxydehydroepiandrosterone [extracellular] | several | - | ABCB1 | 15290871
Transport of 5Alpha-Androstane-3, 17-Dione, Endoplasmatic Reticulum | 5alpha-androstane-3,17-dione [endoplasmic reticulum] + ATP [cytosol] + H2O [cytosol] -> 5alpha-androstane-3,17-dione [cytosol] + ADP [cytosol] + H+ [cytosol] + Pi [cytosol] | several | - | - | 15290871 Closed in the default model.
Transport of 5Alpha-Androstane-3, 17-Dione, Extracellular | 5alpha-androstane-3,17-dione [cytosol] + ATP [cytosol] + H2O [cytosol] -> ADP [cytosol] + H+ [cytosol] + Pi [cytosol] + 5alpha-androstane-3,17-dione [extracellular] | several | - | ABCB1 | 15290871
Transport of Estrone, Extracellular | ATP [cytosol] + estrone [cytosol] + H2O [cytosol] -> ADP [cytosol] + H+ [cytosol] + Pi [cytosol] + estrone [extracellular] | several | - | - | 15290871, 11105986
Transport of 2-Hydroxyestrone, Extracellular | 2-hydroxyestrone [cytosol] + ATP [cytosol] + H2O [cytosol] -> ADP [cytosol] + H+ [cytosol] + Pi [cytosol] + 2-hydroxyestrone [extracellular] | several | - | - | 15290871, 11105986
Transport of Cholesterol-Ester-Palm, Endoplasmatic Reticulum, within Lipoproteins | cholesterol-ester-palm [endoplasmic reticulum] -> cholesterol-ester-palm [cytosol] | several | - | - | 10998465 Closed in the default model.
Transport of Cholesterol-Ester-Palm, Extracellular Space, within Lipoproteins | cholesterol-ester-palm [cytosol] -> cholesterol-ester-palm [extracellular] | several | - | - | 10998465 Closed in the default model.
Transport of (24S)-24-Hydroxycholesterol, Endoplasmatic Reticulum, within Lipoproteins | 24-hydroxycholesterol [endoplasmic reticulum] -> 24-hydroxycholesterol [cytosol] | several | - | - | 10998465 Closed in the default model.
Transport of (24S)-24-Hydroxycholesterol, Extracellular Space, within Lipoproteins | 24-hydroxycholesterol [cytosol] -> 24-hydroxycholesterol [extracellular] | several | - | - | 10998465
Transport of 25-Hydroxycholesterol, Endoplasmatic Reticulum, within Lipoproteins | 25-hydroxycholesterol [endoplasmic reticulum] -> 25-hydroxycholesterol [cytosol] | several | - | - | 10998465
Transport of 25-Hydroxycholesterol, Extracellular Space, within Lipoproteins | 25-hydroxycholesterol [cytosol] -> 25-hydroxycholesterol [extracellular] | several | - | - | 10998465
Transport of Desmosterol, Endoplasmatic Reticulum, within Lipoproteins | desmosterol [endoplasmic reticulum] -> desmosterol [cytosol] | several | - | - | 10998465 Closed in the default model.
Transport of Desmosterol, Extracellular Space, within Lipoproteins | desmosterol [cytosol] -> desmosterol [extracellular] | several | - | - | 10998465
Transport of 3-Iodo-L-Tyrosine | 3-iodo-L-tyrosine [cytosol] + Na+ [extracellular] <-> Na+ [cytosol] + 3-iodo-L-tyrosine [extracellular] | several | - | - | -
Transport of 3, 5-Diiodo-L-Tyrosine | 3,5-diiodo-L-tyrosine [cytosol] + Na+ [extracellular] <-> Na+ [cytosol] + 3,5-diiodo-L-tyrosine [extracellular] | several | - | - | -
Transport of 13-Cis-Retinoate | 13-cis-retinoate [cytosol] <-> 13-cis-retinoate [extracellular] | several | - | - | -
Transport of 9-Cis-Retinoate | 9-cis-retinoate [cytosol] <-> 9-cis-retinoate [extracellular] | several | - | - | -
2, 5-Dihydroxybenzoate Diffusion, Cytosol | 2,5-dihydroxybenzoate [cytosol] <-> 2,5-dihydroxybenzoate [extracellular] | several | - | - | -
Formyl-N-Acetyl-5-Methoxykynurenamine Diffusion, Cytosol | formyl-N-acetyl-5-methoxykynurenamine [cytosol] <-> formyl-N-acetyl-5-methoxykynurenamine [extracellular] | several | - | - | -
Peroxynitrite Diffusion, Cytosol | peroxynitrite [cytosol] <-> peroxynitrite [extracellular] | several | - | - | 19267456
Transport of HomocysteineThiolactone | homocysteine-thiolactone [cytosol] <-> homocysteine-thiolactone [extracellular] | several | - | - | 22406444
Transport (ATP-Dependent) into Extracellular Space | ATP [cytosol] + gamma-glutamyl-cysteine [cytosol] + H2O [cytosol] -> ADP [cytosol] + H+ [cytosol] + Pi [cytosol] + gamma-glutamyl-cysteine [extracellular] | several | - | - | 12897433
Melatonin Diffusion, Cytosol | melatonin [cytosol] -> melatonin [extracellular] | several | - | - | 15649735
6-Hydroxymelatonin Diffusion, Cytosol | 6-hydroxymelatonin [cytosol] -> 6-hydroxymelatonin [extracellular] | several | - | - | -
Assumed Passive Diffusion into Extracellular Space | picolinic acid [cytosol] <-> picolinic acid [extracellular] | several | - | - | -
Assumed Passive Diffusion into Extracellular Space | uroporphyrin I [cytosol] <-> uroporphyrin I [extracellular] | several | - | - | -
Assumed Passive Diffusion into Extracellular Space | porphobilinogen [cytosol] <-> porphobilinogen [extracellular] | several | - | - | -
Assumed Passive Diffusion into Extracellular Space | propane-1,2-diol [cytosol] <-> propane-1,2-diol [extracellular] | several | - | - | -
Assumed Passive Diffusion into Extracellular Space | S-adenosylmethioninamine [cytosol] <-> S-adenosylmethioninamine [extracellular] | several | - | - | 12031851
Assumed Passive Diffusion into Extracellular Space | L-xylulose [cytosol] <-> L-xylulose [extracellular] | several | - | - | -
Assumed Passive Diffusion into Extracellular Space | D-xylulose [cytosol] <-> D-xylulose [extracellular] | several | - | - | -
Assumed Passive Diffusion into Extracellular Space | D-gluconic acid [cytosol] <-> D-gluconic acid [extracellular] | several | - | - | -
Assumed Passive Diffusion into Extracellular Space | malonic-dialdehyde [cytosol] <-> malonic-dialdehyde [extracellular] | several | - | - | 7132582
Assumed Passive Diffusion into Extracellular Space | imidazole-4-acetate [extracellular] <-> imidazole-4-acetate [cytosol] | several | - | - | -
Passive Diffusion into Extracellular Space | sphinganine [extracellular] <-> sphinganine [cytosol] | several | - | - | 16009329, 25133174
MAR08737 | sphinganine [cytosol] <-> sphinganine [endoplasmic reticulum] | several | - | - | -
Assumed Passive Diffusion into Extracellular Space | 2-arachidonoylglycerol [cytosol] <-> 2-arachidonoylglycerol [extracellular] | several | - | - | 16808043, 25817877
Transport (ATP-Dependent) into Extracellular Space | 12,13-hydroxyoctadec-9(z)-enoate [cytosol] + ATP [cytosol] + H2O [cytosol] -> ADP [cytosol] + H+ [cytosol] + Pi [cytosol] + 12,13-hydroxyoctadec-9(z)-enoate [extracellular] | several | - | - | 9831619, 5555776, 23104810
Transport (ATP-Dependent) into Extracellular Space | 9,10-hydroxyoctadec-12(Z)-enoate [cytosol] + ATP [cytosol] + H2O [cytosol] -> ADP [cytosol] + H+ [cytosol] + Pi [cytosol] + 9,10-hydroxyoctadec-12(Z)-enoate [extracellular] | several | - | - | 9831619, 5555776, 23104810
Transport to Extracellular Space | fructose-1,6-bisphosphate [cytosol] <-> fructose-1,6-bisphosphate [extracellular] | several | - | - | -
Transport of Cocaine | cocaine [extracellular] <-> cocaine [cytosol] | several | - | - | -
Transport of Cocaine, Endoplasmic Reticulum | cocaine [cytosol] <-> cocaine [endoplasmic reticulum] | several | - | - | -
Transport of 5-Amino-2-Oxopentanoic Acid, Peroxisome | 5-amino-2-oxopentanoic acid [peroxisome] <-> 5-amino-2-oxopentanoic acid [cytosol] | several | - | - | -
Transport of 5-Amino-2-Oxopentanoic Acid, Extracellular | 5-amino-2-oxopentanoic acid [cytosol] <-> 5-amino-2-oxopentanoic acid [extracellular] | several | - | - | -
Transport of Lanosterol, Endoplasmic Reticulum | lanosterol [endoplasmic reticulum] -> lanosterol [cytosol] | several | - | - | - Closed in the default model.
Transport of Lanosterol | lanosterol [cytosol] -> lanosterol [extracellular] | several | - | - | 10998465
Dopamine 4-0-Sulfate Transport (Diffusion) | Dopamine 4-O-Sulphate [cytosol] -> Dopamine 4-O-Sulphate [extracellular] | several | - | - | 23826355
Dopamine 4-O-Glucuronide Transport | ATP [cytosol] + H2O [cytosol] + Dopamine-4-O-Glucuronide [cytosol] -> ADP [cytosol] + H+ [cytosol] + Pi [cytosol] + Dopamine-4-O-Glucuronide [extracellular] | several | 3.6.3.44 | ABCC1 | -
Dopamine 3-O-Glucuronide Transport | ATP [cytosol] + H2O [cytosol] + Dopamine-3-O-Glucuronide [cytosol] -> ADP [cytosol] + H+ [cytosol] + Pi [cytosol] + Dopamine-3-O-Glucuronide [extracellular] | several | 3.6.3.44 | ABCC1 | 8640791
Transport of 5-S-Glutathionyl-L-Dopa | 5-S-glutathionyl-L-dopa [cytosol] + ATP [cytosol] + H2O [cytosol] -> ADP [cytosol] + H+ [cytosol] + Pi [cytosol] + 5-S-glutathionyl-L-dopa [extracellular] | several | 3.6.3.44 | RALBP1 or ABCC1 | 9164836
Transport of 5-S-Cysteinyldopa | 5-S-cysteinyldopa [cytosol] -> 5-S-cysteinyldopa [extracellular] | several | - | - | - Closed in the default model.
Transport of 4-S-Glutathionyl-5, 6-Dihydroxyindoline | ATP [cytosol] + H2O [cytosol] + 4-S-Glutathionyl-5,6-Dihydroxyindoline [cytosol] -> ADP [cytosol] + H+ [cytosol] + Pi [cytosol] + 4-S-Glutathionyl-5,6-Dihydroxyindoline [extracellular] | several | - | - | -
Transport of 5-S-Cysteinyldopamine | 5-S-Cysteinyldopamine [cytosol] -> 5-S-Cysteinyldopamine [extracellular] | several | - | - | - Closed in the default model.
Transport of 5-S-Glutathionyl-Dopamine | 5-S-glutathionyl-dopamine [cytosol] + ATP [cytosol] + H2O [cytosol] -> ADP [cytosol] + H+ [cytosol] + Pi [cytosol] + 5-S-glutathionyl-dopamine [extracellular] | several | 3.6.3.44 | RALBP1 or ABCC1 | -
Transport of 6, 7-Dihydroxy-1, 2, 3, 4-Tetrahydroisoquinoline | 6,7-dihydroxy-1,2,3,4-tetrahydroisoquinoline [cytosol] -> 6,7-dihydroxy-1,2,3,4-tetrahydroisoquinoline [extracellular] | several | - | - | 8420138 Closed in the default model.
Transport of 6, 7-Dihydroxy-1, 2, 3, 4-Tetrahydroisoquinoline | 1,2-dehydrosalsolinol [cytosol] <-> 1,2-dehydrosalsolinol [extracellular] | several | - | - | 8420138
Ganglioside Ga1 (Asialo Gm1) Endocytosis | GA1 [extracellular] -> GA1 [lysosome] | several | - | - | -
Lactosylceramide Endocytosis | Galactosyl Glucosyl Ceramide [extracellular] -> Galactosyl Glucosyl Ceramide [Golgi apparatus] | several | - | - | - Closed in the default model.
Lactosylceramide Endocytosis | Galactosyl Glucosyl Ceramide [extracellular] -> Galactosyl Glucosyl Ceramide [lysosome] | several | - | - | - Closed in the default model.
Ganglioside Gd3 Endocytosis | GD3 [extracellular] -> GD3 [Golgi apparatus] | several | - | - | -
Ganglioside Gd3 Endocytosis | GD3 [extracellular] -> GD3 [lysosome] | several | - | - | - Closed in the default model.
Transport of Gd3, Lysosomal | GD3 [lysosome] -> GD3 [cytosol] | several | - | - | -
Ganglioside Gm1 Endocytosis | Ganglioside Gm1 [extracellular] -> Ganglioside Gm1 [lysosome] | several | - | - | -
Ganglioside Gm2 Endocytosis | GM2 [extracellular] -> GM2 [Golgi apparatus] | several | - | - | -
Ganglioside Gm2 Endocytosis | GM2 [extracellular] -> GM2 [lysosome] | several | - | - | - Closed in the default model.
Omega Hydroxy Testosterone Transport | 19-hydroxytestosterone [cytosol] <-> 19-hydroxytestosterone [endoplasmic reticulum] | several | - | - | -
UDPgalactose Transport (Nuclear) | UDP-galactose [cytosol] -> UDP-galactose [nucleus] | several | - | - | - Closed in the default model.
UDPgalactose Transport, Endoplasmatic Reticulum | UDP-galactose [cytosol] -> UDP-galactose [endoplasmic reticulum] | several | - | - | - Closed in the default model.
Fatty Acid Intracellular Transport, Mitochondrial | (9Z,12Z,15Z,18Z)-tetracosatetraenoyl-CoA [cytosol] <-> (9Z,12Z,15Z,18Z)-tetracosatetraenoyl-CoA [mitochondria] | several | - | - | -
Fatty Acid Intracellular Transport, Mitochondrial | (6Z,9Z,12Z,15Z,18Z)-tetracosapentaenoyl-CoA [cytosol] <-> (6Z,9Z,12Z,15Z,18Z)-tetracosapentaenoyl-CoA [mitochondria] | several | - | - | -
Fatty Acid Intracellular Transport, Mitochondrial | (9Z,12Z,15Z,18Z,21Z)-tetracosapentaenoyl-CoA [cytosol] <-> (9Z,12Z,15Z,18Z,21Z)-tetracosapentaenoyl-CoA [mitochondria] | several | - | - | -
Transport of 3, 4-Dihydroxyphenylethanol via Passive Diffusion | 3,4-Dihydroxyphenylethanol [extracellular] <-> 3,4-Dihydroxyphenylethanol [cytosol] | several | - | - | -
Galactocerebroside Intracellular Transport | D-galactosyl-N-acylsphingosine [cytosol] <-> D-galactosyl-N-acylsphingosine [endoplasmic reticulum] | several | - | - | -
Galactocerebroside Intracellular Transport | D-galactosyl-N-acylsphingosine [cytosol] -> D-galactosyl-N-acylsphingosine [nucleus] | several | - | - | - Closed in the default model.
Ceramide Transport Protei | ceramide pool [cytosol] -> ceramide pool [nucleus] | several | - | - | - Closed in the default model.
Transport of Gd1A | GD1a [Golgi apparatus] -> GD1a [cytosol] | several | - | - | - Closed in the default model.
ADP/ATP Transporter, Golgi | ADP [Golgi apparatus] + ATP [cytosol] -> ADP [cytosol] + ATP [Golgi apparatus] | several | - | - | -
Transport of Gd1B | GD1b [cytosol] <-> GD1b [lysosome] | several | - | - | -
Adenosine 3', 5'-Bisphosphate Lysosome Transport | PAP [lysosome] -> PAP [cytosol] | several | - | - | -
Glucuronidated bile acid excretion (CA-24G) | ATP [cytosol] + H2O [cytosol] + Cholic acid-24glucuronide, CA-24G [cytosol] -> ADP [cytosol] + H+ [cytosol] + Pi [cytosol] + Cholic acid-24glucuronide, CA-24G [extracellular] | several | - | ABCC2 or ABCC3 or ABCG2 | 10529008, 25210150 Closed in the default model.
Glucuronidated Compound Transport (CA-24G) | Cholic acid-24glucuronide, CA-24G [cytosol] -> Cholic acid-24glucuronide, CA-24G [endoplasmic reticulum] | several | - | - | - Closed in the default model.
Glucuronidated bile acid excretion (CDCA-24G) | ATP [cytosol] + H2O [cytosol] + Chenodeoxycholic acid-24glucuronide, CDCA-24G [cytosol] -> ADP [cytosol] + H+ [cytosol] + Pi [cytosol] + Chenodeoxycholic acid-24glucuronide, CDCA-24G [extracellular] | several | - | ABCC2 or ABCB11 or ABCC3 or ABCG2 | 10529008, 25210150 Closed in the default model.
Glucuronidated Compound Transport (CDCA-24G) | Chenodeoxycholic acid-24glucuronide, CDCA-24G [cytosol] -> Chenodeoxycholic acid-24glucuronide, CDCA-24G [endoplasmic reticulum] | several | - | - | - Closed in the default model.
Glucuronidated bile acid excretion (CDCA-3G) | ATP [cytosol] + H2O [cytosol] + Chenodeoxycholic acid-3glucuronide, CDCA-3G [cytosol] -> ADP [cytosol] + H+ [cytosol] + Pi [cytosol] + Chenodeoxycholic acid-3glucuronide, CDCA-3G [extracellular] | several | - | ABCC2 or ABCB11 or ABCC3 or ABCG2 | 10529008, 25210150 Closed in the default model.
Glucuronidated Compound Transport (CDCA-3G) | Chenodeoxycholic acid-3glucuronide, CDCA-3G [cytosol] -> Chenodeoxycholic acid-3glucuronide, CDCA-3G [endoplasmic reticulum] | several | - | - | - Closed in the default model.
Glucuronidated bile acid excretion (DCA-24g) | ATP [cytosol] + H2O [cytosol] + Deoxycholic acid-24glucuronide, CDA-24G [cytosol] -> ADP [cytosol] + H+ [cytosol] + Pi [cytosol] + Deoxycholic acid-24glucuronide, CDA-24G [extracellular] | several | - | ABCC2 or ABCB11 or ABCC3 or ABCG2 | 10529008, 25210150 Closed in the default model.
Glucuronidated Compound Transport (DCA-24g) | Deoxycholic acid-24glucuronide, CDA-24G [cytosol] -> Deoxycholic acid-24glucuronide, CDA-24G [endoplasmic reticulum] | several | - | - | - Closed in the default model.
Glucuronidated bile acid excretion (DCA-3G) | ATP [cytosol] + H2O [cytosol] + Deoxycholic acid-3glucuronide, CDA-3G [cytosol] -> ADP [cytosol] + H+ [cytosol] + Pi [cytosol] + Deoxycholic acid-3glucuronide, CDA-3G [extracellular] | several | - | ABCC2 or ABCB11 or ABCC3 or ABCG2 | 10529008, 25210150 Closed in the default model.
Glucuronidated Compound Transport (DCA-3G) | Deoxycholic acid-3glucuronide, CDA-3G [cytosol] -> Deoxycholic acid-3glucuronide, CDA-3G [endoplasmic reticulum] | several | - | - | - Closed in the default model.
Glucuronidated bile acid excretion (HCA-24G) | ATP [cytosol] + H2O [cytosol] + Hyocholic acid-24glucuronide, HCA-24G [cytosol] -> ADP [cytosol] + H+ [cytosol] + Pi [cytosol] + Hyocholic acid-24glucuronide, HCA-24G [extracellular] | several | - | ABCC2 or ABCB11 or ABCC3 or ABCG2 | 10529008, 25210150 Closed in the default model.
Glucuronidated Compound Transport (HCA-24G) | Hyocholic acid-24glucuronide, HCA-24G [cytosol] -> Hyocholic acid-24glucuronide, HCA-24G [endoplasmic reticulum] | several | - | - | - Closed in the default model.
Glucuronidated bile acid excretion (HCA-6G) | ATP [cytosol] + H2O [cytosol] + Hyocholic acid-6glucuronide, HCA-6G [cytosol] -> ADP [cytosol] + H+ [cytosol] + Pi [cytosol] + Hyocholic acid-6glucuronide, HCA-6G [extracellular] | several | - | ABCC2 or ABCB11 or ABCC3 or ABCG2 | 10529008, 25210150 Closed in the default model.
Glucuronidated Compound Transport (HCA-6G) | Hyocholic acid-6glucuronide, HCA-6G [cytosol] -> Hyocholic acid-6glucuronide, HCA-6G [endoplasmic reticulum] | several | - | - | - Closed in the default model.
Glucuronidated bile acid excretion (HDCA-24G) | ATP [cytosol] + H2O [cytosol] + Hyodeoxycholic acid-24glucuronide, HDCA-24G [cytosol] -> ADP [cytosol] + H+ [cytosol] + Pi [cytosol] + Hyodeoxycholic acid-24glucuronide, HDCA-24G [extracellular] | several | - | ABCC2 or ABCB11 or ABCC3 or ABCG2 | 10529008, 25210150 Closed in the default model.
Glucuronidated Compound Transport (HDCA-24G) | Hyodeoxycholic acid-24glucuronide, HDCA-24G [cytosol] -> Hyodeoxycholic acid-24glucuronide, HDCA-24G [endoplasmic reticulum] | several | - | - | - Closed in the default model.
Glucuronidated bile acid excretion (HDCA-6G) | ATP [cytosol] + H2O [cytosol] + Hyodeoxycholic acid-6glucuronide, HDCA-6G [cytosol] -> ADP [cytosol] + H+ [cytosol] + Pi [cytosol] + Hyodeoxycholic acid-6glucuronide, HDCA-6G [extracellular] | several | - | ABCC2 or ABCB11 or ABCC3 or ABCG2 | 10529008, 25210150 Closed in the default model.
Glucuronidated Compound Transport (HDCA-6G) | Hyodeoxycholic acid-6glucuronide, HDCA-6G [cytosol] -> Hyodeoxycholic acid-6glucuronide, HDCA-6G [endoplasmic reticulum] | several | - | - | - Closed in the default model.
Glucuronidated bile acid excretion (LCA-24G) | ATP [cytosol] + H2O [cytosol] + Lithocholic acid-24glucuronide, CDCA-24G [cytosol] -> ADP [cytosol] + H+ [cytosol] + Pi [cytosol] + Lithocholic acid-24glucuronide, CDCA-24G [extracellular] | several | - | ABCC2 or ABCB11 or ABCC3 or ABCG2 | 10529008, 25210150 Closed in the default model.
Glucuronidated Compound Transport (LCA-24G) | Lithocholic acid-24glucuronide, CDCA-24G [cytosol] -> Lithocholic acid-24glucuronide, CDCA-24G [endoplasmic reticulum] | several | - | - | - Closed in the default model.
Glucuronidated bile acid excretion (LCA-3G) | ATP [cytosol] + H2O [cytosol] + Lithocholic acid-3glucuronide, CDCA-3G [cytosol] -> ADP [cytosol] + H+ [cytosol] + Pi [cytosol] + Lithocholic acid-3glucuronide, CDCA-3G [extracellular] | several | - | ABCC2 or ABCB11 or ABCC3 or ABCG2 | 10529008, 25210150 Closed in the default model.
Glucuronidated Compound Transport (LCA-3G) | Lithocholic acid-3glucuronide, CDCA-3G [cytosol] -> Lithocholic acid-3glucuronide, CDCA-3G [endoplasmic reticulum] | several | - | - | - Closed in the default model.
Bile salt transport (hyodeoxycholic acid) | hyodeoxycholate [cytosol] -> hyodeoxycholate [endoplasmic reticulum] | several | - | - | 15975683 Closed in the default model.
1A25HVITD2tm | 1-alpha,25-dihydroxyvitamin D2 [mitochondria] -> 1-alpha,25-dihydroxyvitamin D2 [cytosol] | several | - | - | - Closed in the default model.
1A25HVITD2t | 1-alpha,25-dihydroxyvitamin D2 [cytosol] -> 1-alpha,25-dihydroxyvitamin D2 [extracellular] | several | - | - | - Closed in the default model.
Htmi | H+ [inner mitochondria] -> H+ [mitochondria] | several | - | SLC25A14 or UCP1 or SLC25A27 or UCP3 or UCP2 | - Closed in the default model.
MAR10023 | biomass [cytosol] -> biomass [extracellular] | several | - | - | -
acyl-CoA pool transport (Cytosol to Peroxisome) | acyl-CoA pool [cytosol] <-> acyl-CoA pool [peroxisome] | several | - | - | -
TAG-chylomicron pool transport (Cytosol to Extracellular) | TAG-chylomicron pool [cytosol] -> TAG-chylomicron pool [extracellular] | several | - | - | -
TAG-chylomicron pool transport (Cytosol to Lysosome) | TAG-chylomicron pool [cytosol] <-> TAG-chylomicron pool [lysosome] | several | - | - | -
1,2-diacylglycerol-LD-PC pool transport(Cytosol to Golgi apparatus) | 1,2-diacylglycerol-LD-PC pool [cytosol] <-> 1,2-diacylglycerol-LD-PC pool [Golgi apparatus] | several | - | - | -
1,2-diacylglycerol-LD-PC pool transport(Cytosol to Nucleus) | 1,2-diacylglycerol-LD-PC pool [cytosol] <-> 1,2-diacylglycerol-LD-PC pool [nucleus] | several | - | - | -
1,2-diacylglycerol-LD-PC pool transport(Cytosol to Extracellular) | 1,2-diacylglycerol-LD-PC pool [cytosol] -> 1,2-diacylglycerol-LD-PC pool [extracellular] | several | - | - | - Closed in the default model.
1,2-diacylglycerol-LD-PI pool transport(Cytosol to Extracellular) | 1,2-diacylglycerol-LD-PI pool [cytosol] <-> 1,2-diacylglycerol-LD-PI pool [nucleus] | several | - | - | -
CDP-diacylglycerol-CL pool transport(Cytosol to Mitochondria) | CDP-diacylglycerol-CL pool [cytosol] <-> CDP-diacylglycerol-CL pool [mitochondria] | several | - | - | -
fatty acid-chylomicron pool transport(Cytosol to Extracellular) | fatty acid-chylomicron pool [cytosol] -> fatty acid-chylomicron pool [extracellular] | several | - | - | - Closed in the default model.
fatty acid-VLDL pool transport(Cytosol to Extracellular) | fatty acid-VLDL pool [cytosol] -> fatty acid-VLDL pool [extracellular] | several | - | - | - Closed in the default model.
phosphatidate-LD-PI pool transport(Cytosol to Mitochondria) | phosphatidate-LD-PI pool [cytosol] <-> phosphatidate-LD-PI pool [mitochondria] | several | - | - | -
phosphatidate-LD-PI pool transport(Cytosol to Endoplasmic reticulum) | phosphatidate-LD-PI pool [cytosol] <-> phosphatidate-LD-PI pool [endoplasmic reticulum] | several | - | - | -
protein transport (Cytosol to Endoplasmic reticulum) | [protein] [cytosol] <-> [protein] [endoplasmic reticulum] | several | - | - | -
N-formyl-L-glutamate transport (Cytosol to Extracellular) | N-formyl-L-glutamate [cytosol] -> N-formyl-L-glutamate [extracellular] | several | - | - | - Closed in the default model.
MAR10100 | ATP [cytosol] + H2O [cytosol] + taurodehydrocholic acid [cytosol] -> ADP [cytosol] + H+ [cytosol] + Pi [cytosol] + taurodehydrocholic acid [extracellular] | several | - | ABCB11 or ABCC3 | 17404808, 19498215
MAR10101 | ATP [cytosol] + H2O [cytosol] + taurohyocholic acid [cytosol] -> ADP [cytosol] + H+ [cytosol] + Pi [cytosol] + taurohyocholic acid [extracellular] | several | - | ABCB11 or ABCC3 | 17404808, 19498215
MAR10102 | ATP [cytosol] + H2O [cytosol] + glycohyocholic acid [cytosol] -> ADP [cytosol] + H+ [cytosol] + Pi [cytosol] + glycohyocholic acid [extracellular] | several | - | ABCB11 or ABCC3 | 17404808, 19498215
MAR10109 | ATP [cytosol] + H2O [cytosol] + glycodehydrocholic acid [cytosol] -> ADP [cytosol] + H+ [cytosol] + Pi [cytosol] + glycodehydrocholic acid [extracellular] | several | - | ABCB11 or ABCC3 | 17404808, 19498215
MAR10117 | ATP [cytosol] + H2O [cytosol] + tauro-omega-muricholic acid [cytosol] -> ADP [cytosol] + H+ [cytosol] + Pi [cytosol] + tauro-omega-muricholic acid [extracellular] | several | - | ABCB11 or ABCC3 | 17404808, 19498215
MAR10126 | ATP [cytosol] + H2O [cytosol] + glycohyodeoxycholic acid [cytosol] -> ADP [cytosol] + H+ [cytosol] + Pi [cytosol] + glycohyodeoxycholic acid [extracellular] | several | - | ABCB11 or ABCC3 | 17404808, 19498215
MAR00025 | activation-ppara [nucleus] -> activation-ppara [cytosol] | several | - | ME1 or TRIB3 or SULT2A1 or HMGCS1 or G0S2 or SLC27A1 or GLIPR1 or RGL1 or TNFRSF21 or TIAM2 or PLIN2 or NPAS2 or TXNRD1 | 12505311, 14999402, 19710929, 17604218, 16476485, 18288277, 16503871, 10529898, 11330046 Closed in the default model.
MAR00030 | activation-ppara [cytosol] -> activation-ppara [nucleus] | several | - | PDK4 or ABCB4 or FAS or SREBF1 or SCD or PLTP or SULT2A1 or CBX1 or CPT1A or APOA5 or EHHADH or ACADM or APOA1 or SLC27A1 or HMGCS2 or FADS2 or CD36 or MTTP or PLIN2 or FADS1 or ACSL1 or UGT2B4 or CPT2 or APOA2 or ACOX1 or FABP1 or ABCA1 or PLIN1 or PEX11A or SLC27A4 or GPD1 or ANGPTL4 or FASN or LPL or CIDEA or PNPLA2 or DGAT1 or PDIA2 or CYP4A11 or ACACA | 12505311, 14999402, 19710929, 17604218, 16476485, 18288277, 16503871, 10529898, 11330046 Closed in the default model.
MAR01592 | 7alpha,12alpha-dihydroxycholest-4-en-3-one [endoplasmic reticulum] + ATP [endoplasmic reticulum] + H2O [endoplasmic reticulum] -> 7alpha,12alpha-dihydroxycholest-4-en-3-one [cytosol] + ADP [endoplasmic reticulum] + H+ [endoplasmic reticulum] + Pi [endoplasmic reticulum] | several | - | - | 12543708 Closed in the default model.
MAR01593 | 7alpha,12alpha-dihydroxycholest-4-en-3-one [cytosol] <-> 7alpha,12alpha-dihydroxycholest-4-en-3-one [endoplasmic reticulum] | several | - | - | 12543708
Transport of 7Alpha, 12Alpha-Dihydroxycholest-4-En-3-One, Active Transport | 7alpha,12alpha-dihydroxycholest-4-en-3-one [cytosol] + ATP [cytosol] + H2O [cytosol] -> ADP [cytosol] + H+ [cytosol] + Pi [cytosol] + 7alpha,12alpha-dihydroxycholest-4-en-3-one [extracellular] | several | - | ABCB11 or ABCC3 or ABCC11 | 19498215
MAR09581 | guanidine [cytosol] -> guanidine [extracellular] | several | - | SLC22A3 or SLC22A1 | - Closed in the default model.
MAR09582 | guanidine [extracellular] + H+ [extracellular] -> guanidine [cytosol] + H+ [cytosol] | several | - | SLC47A1 or SLC47A2 | - Closed in the default model.
MAR09583 | metformin [cytosol] -> metformin [extracellular] | several | - | SLC22A2 or SLC22A1 | - Closed in the default model.
MAR09584 | H+ [extracellular] + metformin [extracellular] -> H+ [cytosol] + metformin [cytosol] | several | - | SLC47A1 or SLC47A2 | - Closed in the default model.
MAR00018 | cholesterol [cytosol] <-> cholesterol [extracellular] | several | - | NPC1L1 | -
MAR00019 | cholesterol-ester pool [extracellular] -> cholesterol-ester pool [lysosome] | several | - | SCARB1 | -
MAR03597 | cholesterol-ester pool [lysosome] -> cholesterol-ester pool [endoplasmic reticulum] | several | - | - | -
MAR00020 | cholesterol-ester pool [cytosol] <-> cholesterol-ester pool [endoplasmic reticulum] | several | - | - | -
MAR00444 | glycerol [cytosol] <-> glycerol [extracellular] | several | - | AQP7 or AQP3 or AQP7B | 9124577
Water And Glycerol Transport by Aqp | glycerol [extracellular] + H2O [extracellular] -> glycerol [cytosol] + H2O [cytosol] | several | - | AQP9 or AQP10 or AQP7 or AQP3 | - Closed in the default model.
MAR00446 | glycerol [cytosol] <-> glycerol [mitochondria] | several | - | - | 9124577
MAR00469 | ATP [cytosol] + H2O [cytosol] + PE-LD pool [cytosol] -> ADP [cytosol] + H+ [cytosol] + PE-LD pool [extracellular] + Pi [cytosol] | several | - | - | 12663868, 16622704, 17404808 Closed in the default model.
Phosphatidylethanolamine Flippase | ATP [cytosol] + H2O [cytosol] + PE-LD pool [extracellular] -> ADP [cytosol] + H+ [cytosol] + PE-LD pool [cytosol] + Pi [cytosol] | several | 3.6.3.1 | ABCB4 or ATP8A1 or ATP10A | 10198212, 10856717, 11353404 Closed in the default model.
MAR08528 | PE-LD pool [cytosol] -> PE-LD pool [mitochondria] | several | - | - | - Closed in the default model.
MAR00464 | PE-LD pool [cytosol] -> PE-LD pool [endoplasmic reticulum] | several | - | - | - Closed in the default model.
Phosphatidylethanolamine Flippase | ATP [cytosol] + H2O [cytosol] + PE-LD pool [cytosol] -> ADP [cytosol] + H+ [cytosol] + PE-LD pool [mitochondria] + Pi [cytosol] | several | 3.6.3.1 | ATP8A1 or ATP10A | 10198212, 10856717, 11353404
Phosphatidylethanolamine Transport | PE-LD pool [extracellular] <-> PE-LD pool [cytosol] | several | 2.3.1.12 | - | 11591435, 12814641, 15599942, 1679347, 7487879, 8188243
MAR01910 | ATP [endoplasmic reticulum] + cholesterol [endoplasmic reticulum] + H2O [endoplasmic reticulum] -> ADP [endoplasmic reticulum] + cholesterol [cytosol] + H+ [endoplasmic reticulum] + Pi [endoplasmic reticulum] | several | - | - | 15209530 Closed in the default model.
MAR01911 | ATP [cytosol] + cholesterol [cytosol] + H2O [cytosol] -> ADP [cytosol] + cholesterol [extracellular] + H+ [cytosol] + Pi [cytosol] | several | - | (ABCG5 and ABCG8) or ABCA1 or ABCG1 | 12663868, 16622704, 17404808
MAR01919 | cholesterol + PAPS -> cholesterol-sulfate + H+ + PAP | cytosol | 2.8.2.2 | SULT2B1 or SULT1A3 | -
MAR07949 | cholesterol-sulfate [cytosol] <-> cholesterol-sulfate [endoplasmic reticulum] | several | - | - | -
Transport of Cholesterol Sulfate, Extracellular Space, within Lipoproteins | cholesterol-sulfate [cytosol] -> cholesterol-sulfate [extracellular] | several | - | - | 10998465
MAR01915 | cholesterol [cytosol] -> cholesterol [mitochondria] | several | - | - | - Closed in the default model.
MAR05046 | cholesterol [lysosome] <-> cholesterol [mitochondria] | several | - | STARD3 | -
MAR01917 | cholesterol [cytosol] <-> cholesterol [lysosome] | several | - | HDLBP or NPC1 | -
MAR05045 | cholesterol [lysosome] -> cholesterol [endoplasmic reticulum] | several | - | - | - Closed in the default model.
MAR01530 | cholesterol [cytosol] <-> cholesterol [endoplasmic reticulum] | several | - | - | -
Cholesterol Intracellular Transport | cholesterol [endoplasmic reticulum] -> cholesterol [mitochondria] | several | - | - | 12370263, 12770731 Closed in the default model.
ATP-Binding Cassette (ABC) Tcdb:3.A.1.204.5 | ATP [endoplasmic reticulum] + cholesterol [endoplasmic reticulum] + H2O [endoplasmic reticulum] -> ADP [endoplasmic reticulum] + cholesterol [extracellular] + H+ [endoplasmic reticulum] + Pi [endoplasmic reticulum] | several | - | ABCG5 and ABCG8 | 15209530 Closed in the default model.